Purine metabolism - Corynebacterium pseudotuberculosis FRC41
KEGG pathway cpu00230
Organism: Corynebacterium pseudotuberculosis FRC41 (Prokaryotes > Bacteria > Actinomycetota > Corynebacterium)
Derived from the reference map by orthology, which does not show that the pathway is active here.
Class: Metabolism > Nucleotide metabolism

[De novo purine biosynthesis, PRPP + glutamine => IMP (module M00048, complete in this genome)]
Step 1: 5-Phospho-alpha-D-ribose 1-diphosphate + L-Glutamine => 5-Phosphoribosylamine. 5-Phosphoribosylamine + Diphosphate + L-Glutamate <=> L-Glutamine + 5-Phospho-alpha-D-ribose 1-diphosphate + H2O (R01072, EC 2.4.2.14). Catalysed by amidophosphoribosyltransferase: CPFRC_08725.
Step 2: 5-Phosphoribosylamine => 5'-Phosphoribosylglycinamide. ATP + 5-Phosphoribosylamine + Glycine <=> ADP + Orthophosphate + 5'-Phosphoribosylglycinamide (R04144, EC 6.3.4.13). Catalysed by phosphoribosylamine---glycine ligase: purD (CPFRC_08800).
Step 3: 5'-Phosphoribosylglycinamide => 5'-Phosphoribosyl-N-formylglycinamide. 10-Formyltetrahydrofolate + 5'-Phosphoribosylglycinamide <=> Tetrahydrofolate + 5'-Phosphoribosyl-N-formylglycinamide (R04325, EC 2.1.2.2). Catalysed by phosphoribosylglycinamide formyltransferase 1: CPFRC_03245. Alternatively: Formate + ATP + 5'-Phosphoribosylglycinamide <=> ADP + Orthophosphate + 5'-Phosphoribosyl-N-formylglycinamide (R06974, EC 6.3.1.21). Catalysed by phosphoribosylglycinamide formyltransferase 2: CPFRC_09300.
Step 4: 5'-Phosphoribosyl-N-formylglycinamide => 2-(Formamido)-N1-(5'-phosphoribosyl)acetamidine. ATP + 5'-Phosphoribosyl-N-formylglycinamide + L-Glutamine + H2O <=> ADP + Orthophosphate + 2-(Formamido)-N1-(5'-phosphoribosyl)acetamidine + L-Glutamate (R04463, EC 6.3.5.3). Catalysed by phosphoribosylformylglycinamidine synthase subunit PurS: purS (CPFRC_08760); phosphoribosylformylglycinamidine synthase subunit PurQ / glutaminase: purQ (CPFRC_08755); phosphoribosylformylglycinamidine synthase subunit PurL: purL (CPFRC_08750).
Step 5: 2-(Formamido)-N1-(5'-phosphoribosyl)acetamidine => Aminoimidazole ribotide. ATP + 2-(Formamido)-N1-(5'-phosphoribosyl)acetamidine <=> ADP + Orthophosphate + Aminoimidazole ribotide (R04208, EC 6.3.3.1). Catalysed by phosphoribosylformylglycinamidine cyclo-ligase: CPFRC_08720.
Step 6: Aminoimidazole ribotide => 5-Carboxyamino-1-(5-phospho-D-ribosyl)imidazole. ATP + Aminoimidazole ribotide + HCO3- <=> ADP + Orthophosphate + 5-Carboxyamino-1-(5-phospho-D-ribosyl)imidazole (R07404, EC 6.3.4.18). Catalysed by 5-(carboxyamino)imidazole ribonucleotide synthase: CPFRC_02485.
Step 7: 5-Carboxyamino-1-(5-phospho-D-ribosyl)imidazole <=> 1-(5-Phospho-D-ribosyl)-5-amino-4-imidazolecarboxylate (R07405, EC 5.4.99.18). Catalysed by 5-(carboxyamino)imidazole ribonucleotide mutase: purE (CPFRC_02490).
Step 8: 1-(5-Phospho-D-ribosyl)-5-amino-4-imidazolecarboxylate <=> 1-(5'-Phosphoribosyl)-5-amino-4-(N-succinocarboxamide)-imidazole. ATP + 1-(5-Phospho-D-ribosyl)-5-amino-4-imidazolecarboxylate + L-Aspartate <=> ADP + Orthophosphate + 1-(5'-Phosphoribosyl)-5-amino-4-(N-succinocarboxamide)-imidazole (R04591, EC 6.3.2.6). Catalysed by phosphoribosylaminoimidazole-succinocarboxamide synthase: CPFRC_08780.
Step 9: 1-(5'-Phosphoribosyl)-5-amino-4-(N-succinocarboxamide)-imidazole <=> 1-(5'-Phosphoribosyl)-5-amino-4-imidazolecarboxamide. 1-(5'-Phosphoribosyl)-5-amino-4-(N-succinocarboxamide)-imidazole <=> Fumarate + 1-(5'-Phosphoribosyl)-5-amino-4-imidazolecarboxamide (R04559, EC 4.3.2.2). Catalysed by adenylosuccinate lyase: CPFRC_08785.
Step 10: 1-(5'-Phosphoribosyl)-5-amino-4-imidazolecarboxamide => 1-(5'-Phosphoribosyl)-5-formamido-4-imidazolecarboxamide. 10-Formyltetrahydrofolate + 1-(5'-Phosphoribosyl)-5-amino-4-imidazolecarboxamide <=> Tetrahydrofolate + 1-(5'-Phosphoribosyl)-5-formamido-4-imidazolecarboxamide (R04560, EC 2.1.2.3). Catalysed by phosphoribosylaminoimidazolecarboxamide formyltransferase / IMP cyclohydrolase: purH (CPFRC_03250).
Step 11: 1-(5'-Phosphoribosyl)-5-formamido-4-imidazolecarboxamide <=> IMP. IMP + H2O <=> 1-(5'-Phosphoribosyl)-5-formamido-4-imidazolecarboxamide (R01127, EC 3.5.4.10). Catalysed by phosphoribosylaminoimidazolecarboxamide formyltransferase / IMP cyclohydrolase: purH.

[Guanine ribonucleotide biosynthesis, IMP => GDP,GTP (module M00050, complete in this genome)]
Step 1: IMP => Xanthosine 5'-phosphate. IMP + NAD+ + H2O <=> Xanthosine 5'-phosphate + NADH + H+ (R01130, EC 1.1.1.205). Catalysed by IMP dehydrogenase: guaB (CPFRC_02155), CPFRC_02160.
Step 2: Xanthosine 5'-phosphate => GMP. ATP + Xanthosine 5'-phosphate + Ammonia <=> AMP + Diphosphate + GMP (R01230, EC 6.3.5.2). Catalysed by GMP synthase (glutamine-hydrolysing): guaA (CPFRC_02170), CPFRC_05445. Alternatively: ATP + Xanthosine 5'-phosphate + L-Glutamine + H2O <=> AMP + Diphosphate + GMP + L-Glutamate (R01231, EC 6.3.5.2). Catalysed by GMP synthase (glutamine-hydrolysing): guaA, CPFRC_05445.
Step 3: GMP <=> GDP. ATP + GMP <=> ADP + GDP (R00332, EC 2.7.4.8). Catalysed by guanylate kinase: CPFRC_05675.
Step 4: GDP <=> GTP. ATP + GDP <=> ADP + GTP (R00330, EC 2.7.4.6). Catalysed by nucleoside-diphosphate kinase: CPFRC_08005.

[Adenine ribonucleotide biosynthesis, IMP => ADP,ATP (module M00049, complete in this genome)]
Step 1: IMP => N6-(1,2-Dicarboxyethyl)-AMP. GTP + IMP + L-Aspartate <=> GDP + Orthophosphate + N6-(1,2-Dicarboxyethyl)-AMP (R01135, EC 6.3.4.4). Catalysed by adenylosuccinate synthase: CPFRC_09360.
Step 2: N6-(1,2-Dicarboxyethyl)-AMP => AMP. N6-(1,2-Dicarboxyethyl)-AMP <=> Fumarate + AMP (R01083, EC 4.3.2.2). Catalysed by adenylosuccinate lyase: CPFRC_08785.
Step 3: AMP <=> ADP. ATP + AMP <=> 2 ADP (R00127, EC 2.7.4.3). Catalysed by adenylate kinase: CPFRC_01960.
Step 4: ADP <=> ATP. ATP + NDP <=> ADP + Nucleoside triphosphate (R00331, EC 2.7.4.6). Catalysed by nucleoside-diphosphate kinase: CPFRC_08005.

[Deoxyribonucleotide biosynthesis, ADP/GDP/CDP/UDP => dATP/dGTP/dCTP/dUTP (module M00053, complete in this genome)]
Step 1: ADP => dADP. dADP + Thioredoxin disulfide + H2O <=> Thioredoxin + ADP (R02017, EC 1.17.4.1). Catalysed by ribonucleoside-diphosphate reductase alpha chain: nrdE (CPFRC_08430); ribonucleoside-diphosphate reductase beta chain: nrdF (CPFRC_08420), nrdF (CPFRC_08740).
Step 2: dADP <=> dATP. ATP + dADP <=> ADP + dATP (R01137, EC 2.7.4.6). Catalysed by nucleoside-diphosphate kinase: CPFRC_08005.
Step 3: New starting compound: GDP => dGDP. dGDP + Thioredoxin disulfide + H2O <=> GDP + Thioredoxin (R02019, EC 1.17.4.1). Catalysed by ribonucleoside-diphosphate reductase alpha chain: nrdE; ribonucleoside-diphosphate reductase beta chain: nrdF.
Step 4: dGDP <=> dGTP. ATP + dGDP <=> ADP + dGTP (R01857, EC 2.7.4.6). Catalysed by nucleoside-diphosphate kinase: CPFRC_08005.
Step 5: New starting compound: CDP => dCDP. dCDP + Thioredoxin disulfide + H2O <=> Thioredoxin + CDP (R02024, EC 1.17.4.1). Catalysed by ribonucleoside-diphosphate reductase alpha chain: nrdE; ribonucleoside-diphosphate reductase beta chain: nrdF.
Step 6: dCDP => dCTP. ATP + dCDP <=> ADP + dCTP (R02326, EC 2.7.4.6). Catalysed by nucleoside-diphosphate kinase: CPFRC_08005.
Step 7: New starting compound: UDP => dUDP. dUDP + Thioredoxin disulfide + H2O <=> Thioredoxin + UDP (R02018, EC 1.17.4.1). Catalysed by ribonucleoside-diphosphate reductase alpha chain: nrdE; ribonucleoside-diphosphate reductase beta chain: nrdF.
Step 8: dUDP => dUTP. ATP + dUDP <=> ADP + dUTP (R02331, EC 2.7.4.6). Catalysed by nucleoside-diphosphate kinase: CPFRC_08005.

[Adenine ribonucleotide degradation, AMP => Urate (module M00958, partly present)]
Step 1: AMP => IMP. Reaction R00181. No gene is listed for this step.
Step 2: IMP => Inosine. IMP + H2O <=> Inosine + Orthophosphate (R01126, EC 3.1.3.5). Catalysed by 5'-nucleotidase: CPFRC_07565.
Step 3: From the substrate of step 1: AMP => Adenosine. AMP + H2O <=> Adenosine + Orthophosphate (R00183, EC 3.1.3.5). Catalysed by 5'-nucleotidase: CPFRC_07565.
Step 4: Adenosine => Inosine. Adenosine + H2O <=> Inosine + Ammonia (R01560, EC 3.5.4.4). Catalysed by adenosine deaminase: CPFRC_02360; purine-nucleoside/S-methyl-5'-thioadenosine phosphorylase / adenosine deaminase: pgeF (CPFRC_07005).
Step 5: Inosine <=> Hypoxanthine. Inosine + Orthophosphate <=> Hypoxanthine + alpha-D-Ribose 1-phosphate (R01863, EC 2.4.2.1). Catalysed by purine-nucleoside phosphorylase: deoD (CPFRC_00835); purine-nucleoside/S-methyl-5'-thioadenosine phosphorylase / adenosine deaminase: pgeF.
Step 6: Hypoxanthine => Xanthine. Reaction R01768 or R01769. No gene is listed for this step.
Step 7: Xanthine => Urate. Reaction R02103 or R02107. No gene is listed for this step.

[Guanine ribonucleotide degradation, GMP => Urate (module M00959, partly present)]
Step 1: GMP => Guanosine. GMP + H2O <=> Guanosine + Orthophosphate (R01227, EC 3.1.3.5). Catalysed by 5'-nucleotidase: CPFRC_07565.
Step 2: Guanosine <=> Guanine. Guanosine + Orthophosphate <=> Guanine + alpha-D-Ribose 1-phosphate (R02147, EC 2.4.2.1). Catalysed by purine-nucleoside phosphorylase: deoD; purine-nucleoside/S-methyl-5'-thioadenosine phosphorylase / adenosine deaminase: pgeF.
Step 3: Guanine => Xanthine. Reaction R01676. No gene is listed for this step.
Step 4: Xanthine => Urate. Reaction R02103 or R02107. No gene is listed for this step.

[Further reactions]
- D-Ribose 5-phosphate => 5-Phospho-alpha-D-ribose 1-diphosphate. ATP + D-Ribose 5-phosphate <=> AMP + 5-Phospho-alpha-D-ribose 1-diphosphate (R01049, EC 2.7.6.1). Catalysed by ribose-phosphate pyrophosphokinase: CPFRC_03540.
- 1-(5'-Phosphoribosyl)-5-amino-4-imidazolecarboxamide <=> 5-Amino-4-imidazolecarboxyamide. 1-(5'-Phosphoribosyl)-5-amino-4-imidazolecarboxamide + Diphosphate <=> 5-Amino-4-imidazolecarboxyamide + 5-Phospho-alpha-D-ribose 1-diphosphate (R04378, EC 2.4.2.7). Catalysed by adenine phosphoribosyltransferase: CPFRC_05890.
- AMP => Adenine. AMP + H2O <=> Adenine + D-Ribose 5-phosphate (R00182, EC 3.2.2.4). Catalysed by AMP nucleosidase: amn (CPFRC_00325).
- Hypoxanthine => IMP. IMP + Diphosphate <=> Hypoxanthine + 5-Phospho-alpha-D-ribose 1-diphosphate (R01132, EC 2.4.2.8). Catalysed by hypoxanthine phosphoribosyltransferase: hpt (CPFRC_09085).
- Adenine <=> Deoxyadenosine. Deoxyadenosine + Orthophosphate <=> Adenine + 2-Deoxy-D-ribose 1-phosphate (R02557, EC 2.4.2.1). Catalysed by purine-nucleoside phosphorylase: deoD.
- dAMP <=> dADP. ATP + dAMP <=> ADP + dADP (R01547, EC 2.7.4.3). Catalysed by adenylate kinase: CPFRC_01960.
- dAMP <=> Deoxyadenosine. dAMP + H2O <=> Deoxyadenosine + Orthophosphate (R02088, EC 3.1.3.5). Catalysed by 5'-nucleotidase: CPFRC_07565.
- Deoxyadenosine => Deoxyinosine. Deoxyadenosine + H2O <=> Deoxyinosine + Ammonia (R02556, EC 3.5.4.4). Catalysed by adenosine deaminase: CPFRC_02360.
- Deoxyinosine <=> Hypoxanthine. Deoxyinosine + Orthophosphate <=> Hypoxanthine + 2-Deoxy-D-ribose 1-phosphate (R02748, EC 2.4.2.1). Catalysed by purine-nucleoside phosphorylase: deoD.
- AMP <=> Adenine. AMP + Diphosphate <=> Adenine + 5-Phospho-alpha-D-ribose 1-diphosphate (R00190, EC 2.4.2.7). Catalysed by adenine phosphoribosyltransferase: CPFRC_05890.
- Inosine => Hypoxanthine. Inosine + H2O <=> Hypoxanthine + D-Ribose (R01770, EC 3.2.2.2). Catalysed by inosine/uridine nucleosidase: CPFRC_08990.
- Adenosine <=> Adenine. Adenosine + Orthophosphate <=> Adenine + alpha-D-Ribose 1-phosphate (R01561, EC 2.4.2.1). Catalysed by purine-nucleoside phosphorylase: deoD; purine-nucleoside/S-methyl-5'-thioadenosine phosphorylase / adenosine deaminase: pgeF.
- Xanthine => Xanthosine 5'-phosphate. Xanthosine 5'-phosphate + Diphosphate <=> Xanthine + 5-Phospho-alpha-D-ribose 1-diphosphate (R02142, EC 2.4.2.8). Catalysed by hypoxanthine phosphoribosyltransferase: hpt.
- Xanthosine 5'-phosphate => Xanthosine. Xanthosine 5'-phosphate + H2O <=> Xanthosine + Orthophosphate (R02719, EC 3.1.3.5). Catalysed by 5'-nucleotidase: CPFRC_07565.
- Xanthosine <=> Xanthine. Xanthosine + Orthophosphate <=> Xanthine + alpha-D-Ribose 1-phosphate (R02297, EC 2.4.2.1). Catalysed by purine-nucleoside phosphorylase: deoD.
- Urea => HCO3- + Ammonia. Urea + 2 H2O <=> HCO3- + 2 Ammonia (R13420, EC 3.5.1.5). Catalysed by urease subunit alpha: ureC (CPFRC_09710); urease subunit beta: CPFRC_09715; urease subunit gamma: CPFRC_09720.
- ADP => P1,P4-Bis(5'-adenosyl)tetraphosphate. ADP + ATP <=> Orthophosphate + P1,P4-Bis(5'-adenosyl)tetraphosphate (R00126, EC 2.7.7.53). Catalysed by ATP adenylyltransferase: CPFRC_05975.
- ATP => 3',5'-Cyclic AMP. ATP <=> 3',5'-Cyclic AMP + Diphosphate (R00089, EC 4.6.1.1). Catalysed by adenylate cyclase: CPFRC_01170.
- ATP => dATP. ATP + Formate <=> dATP + CO2 + H2O (R11634, EC 1.1.98.6). Catalysed by ribonucleoside-triphosphate reductase (formate): CPFRC_01710.
- GMP => IMP. IMP + Ammonia + NADP+ <=> GMP + NADPH + H+ (R01134, EC 1.7.1.7). Catalysed by GMP reductase: CPFRC_07420.
- Guanine => GMP. GMP + Diphosphate <=> Guanine + 5-Phospho-alpha-D-ribose 1-diphosphate (R01229, EC 2.4.2.8). Catalysed by hypoxanthine phosphoribosyltransferase: hpt.
- dGTP => dGMP. dGTP + H2O <=> dGMP + Diphosphate (R01855, EC 3.6.1.-). Catalysed by XTP/dITP diphosphohydrolase: rdgB (CPFRC_08340).
- dGMP <=> Deoxyguanosine. dGMP + H2O <=> Deoxyguanosine + Orthophosphate (R01968, EC 3.1.3.5). Catalysed by 5'-nucleotidase: CPFRC_07565.
- dGMP <=> dGDP. ATP + dGMP <=> ADP + dGDP (R02090, EC 2.7.4.8). Catalysed by guanylate kinase: CPFRC_05675.
- N6-Succino-2-amino-2'-deoxyadenylate => dZMP. N6-Succino-2-amino-2'-deoxyadenylate <=> dZMP + Fumarate (R12851, EC 4.3.2.2). Catalysed by adenylosuccinate lyase: CPFRC_08785.
- dZMP => dZDP. dZMP + ATP <=> dZDP + ADP (R12852, EC 2.7.4.8). Catalysed by guanylate kinase: CPFRC_05675.
- dZDP => dZTP. dZDP + ATP <=> dZTP + ADP (R12853, EC 2.7.4.6). Catalysed by nucleoside-diphosphate kinase: CPFRC_08005.
- Deoxyguanosine <=> Guanine. Deoxyguanosine + Orthophosphate <=> Guanine + 2-Deoxy-D-ribose 1-phosphate (R01969, EC 2.4.2.1). Catalysed by purine-nucleoside phosphorylase: deoD.
- dGTP => Deoxyguanosine. dGTP + H2O <=> Deoxyguanosine + Triphosphate (R01856, EC 3.1.5.1). Catalysed by dGTPase: CPFRC_07625.
- GTP => Guanosine 3'-diphosphate 5'-triphosphate. ATP + GTP <=> AMP + Guanosine 3'-diphosphate 5'-triphosphate (R00429, EC 2.7.6.5). Catalysed by GTP diphosphokinase / guanosine-3',5'-bis(diphosphate) 3'-diphosphatase: CPFRC_05885.
- Guanosine 3'-diphosphate 5'-triphosphate <=> Guanosine 3',5'-bis(diphosphate). Guanosine 3'-diphosphate 5'-triphosphate + H2O <=> Guanosine 3',5'-bis(diphosphate) + Orthophosphate (R03409, EC 3.6.1.11, 3.6.1.40). Catalysed by exopolyphosphatase / guanosine-5'-triphosphate,3'-diphosphate pyrophosphatase: CPFRC_01345, CPFRC_03600.
- Guanosine 3',5'-bis(diphosphate) <=> GDP. Guanosine 3',5'-bis(diphosphate) + H2O <=> GDP + Diphosphate (R00336, EC 3.1.7.2). Catalysed by GTP diphosphokinase / guanosine-3',5'-bis(diphosphate) 3'-diphosphatase: CPFRC_05885.
- GTP => 3',5'-Cyclic GMP. GTP <=> 3',5'-Cyclic GMP + Diphosphate (R00434, EC 4.6.1.1). Catalysed by adenylate cyclase: CPFRC_01170.
- GTP => dGTP. GTP + Formate <=> dGTP + CO2 + H2O (R11633, EC 1.1.98.6). Catalysed by ribonucleoside-triphosphate reductase (formate): CPFRC_01710.
- IDP <=> ITP. ATP + IDP <=> ADP + ITP (R00722, EC 2.7.4.6). Catalysed by nucleoside-diphosphate kinase: CPFRC_08005.
- ITP => IMP. ITP + H2O <=> IMP + Diphosphate (R00720, EC 3.6.1.66). Catalysed by XTP/dITP diphosphohydrolase: rdgB.
- alpha-D-Ribose 1-phosphate <=> D-Ribose 5-phosphate (R01057, EC 5.4.2.2). Catalysed by phosphoglucomutase: CPFRC_08515.
- XTP => Xanthosine 5'-phosphate. XTP + H2O <=> Xanthosine 5'-phosphate + Diphosphate (R02720, EC 3.6.1.66). Catalysed by XTP/dITP diphosphohydrolase: rdgB.
- dIDP <=> dITP. ATP + dIDP <=> ADP + dITP (R03530, EC 2.7.4.6). Catalysed by nucleoside-diphosphate kinase: CPFRC_08005.
- dITP => 2'-Deoxyinosine 5'-phosphate. dITP + H2O <=> 2'-Deoxyinosine 5'-phosphate + Diphosphate (R03531, EC 3.6.1.66). Catalysed by XTP/dITP diphosphohydrolase: rdgB.
- Adenylyl sulfate => P1,P4-Bis(5'-adenosyl)tetraphosphate. Adenylyl sulfate + ATP <=> Sulfate + P1,P4-Bis(5'-adenosyl)tetraphosphate (R01618, EC 2.7.7.53). Catalysed by ATP adenylyltransferase: CPFRC_05975.

[Modules complete in this genome]
- De novo purine biosynthesis, PRPP + glutamine => IMP (M00048)
- Adenine ribonucleotide biosynthesis, IMP => ADP,ATP (M00049)
- Guanine ribonucleotide biosynthesis, IMP => GDP,GTP (M00050)
- Deoxyribonucleotide biosynthesis, ADP/GDP/CDP/UDP => dATP/dGTP/dCTP/dUTP (M00053)
- PRPP biosynthesis, ribose-5P => PRPP (M00005)
